Glyoxylate and dicarboxylate metabolism in an organism or community that the file does not name
Subsystem of ModelinRefCondition_lipidAds_c (bgoli/cbmpy-dev), a genome-scale metabolic model of an organism or community that the file does not name. It holds 5 reactions.
The model file names no subsystems; reactions are grouped by the subsystem or pathway that their identifiers have in BiGG, VMH, KEGG or MetaCyc, so a group may be only a fragment of its pathway.

1. 2-dehydro-3-deoxy-phosphogluconate aldolase, EC 4.1.3.16, 4.1.3.42
   4-Hydroxy-2-oxoglutarate <=> Pyruvate + Glyoxylate  (cytosol)

2. serine-glyoxilate aminotransferase, EC 2.6.1.45
   Glyoxylate + L-Serine <=> Glycine + Hydroxypyruvate  (cytosol)

3. glyoxylate dehydrogenase, EC 1.2.3.5
   O2 + H2O + Glyoxylate <=> H+ + Hydrogen peroxide + Oxalate  (cytosol)

4. Glycolate oxidase, EC 1.1.3.15
   O2 + Glycolate => Hydrogen peroxide + Glyoxylate  (cytosol)

5. Formate Dehydrogenase (ferrocytochrome c6) (periplasm)
   2 Ferricytochrome c6 [periplasm] + Formate [cytosol] => H+ [cytosol] + CO2 [cytosol] + 2 Ferrocytochrome c6 [periplasm]